beta-Lactam resistance - Chlamydia trachomatis D/SotonD1
KEGG pathway ctrd01501
Organism: Chlamydia trachomatis D/SotonD1 (Prokaryotes > Bacteria > Chlamydiota > Chlamydia)
The steps and any description are KEGG's general ones. This genome's genes are matched to them by orthology.
Only part of this genome's gene assignments is listed here.
Class: Human Diseases > Drug resistance: antimicrobial

## Interactions and regulation (reference wiring, genes placed by orthology)
  Key: -> activation, -| inhibition, => induced expression, =| repressed expression, --- binding, -+- dissociation, ..> indirect effect, -/- lost interaction, ... state change.
  beta-Lactam antibiotics -| SOTOND1_00280 [ftsI]
  beta-Lactam antibiotics -> SOTOND1_00204 [oppA] group (SOTOND1_00204 [oppA], SOTOND1_00205 [oppB], SOTOND1_00206 [oppC], SOTOND1_00208 [oppD], SOTOND1_00207 [oppF]) (indirect effect)

## Genes
  SOTOND1_00280: peptidoglycan synthase FtsI [K03587; EC 3.4.16.4]
  SOTOND1_00207: oligopeptide transporter ATP-binding component [K10823]
  SOTOND1_00204: oligopeptide ABC transporter substrate-binding protein OppA [K15580]
  SOTOND1_00205: oligopeptide transporter permease [K15581]
  SOTOND1_00206: oligopeptide ABC transporter permease OppC [K15582]
  SOTOND1_00208: dipeptide transporter ATP-binding subunit [K15583]
